JB_bin_5_pep (JianfengLiu1/Biohydrogen_GEMs_iMeta): Reactions with no subsystem
Organism: an organism or community that the file does not name
97 reactions and 5 genes.

- ATP + Ammonia + UTP => ADP + CTP + H+ + Phosphate in the cytosol. CTP synthase (NH3), encoded by JB_bin_5_GM000047.
- 0.000223 10-Formyltetrahydrofolate + 0.513689 L-Alanine + 0.000223 S-Adenosyl-L-methionine + 0.295792 L-Arginine + 0.241055 L-Asparagine + 0.241055 L-Aspartate + 54.1248 ATP + 0.005205 Calcium + 0.005205 Chloride + 0.000576 CoA + 0.0001 Co2+ + 0.133508 CTP + 0.000709 Copper + 0.09158 L-Cysteine + 0.026166 DATP + 0.027017 DCTP + 0.027017 DGTP + 0.026166 DTTP + 0.000223 FAD + 0.006715 Fe2+ + 0.007808 Iron (Fe3+) + 0.26316 L-Glutamine + 0.26316 L-Glutamate + 0.612638 Glycine + 0.215096 GTP + 48.6015 H2O + 0.094738 L-Histidine + 0.290529 L-Isoleucine + 0.195193 Potassium + 0.450531 L-Leucine + 0.343161 L-Lysine + 0.153686 L-Methionine + 0.008675 Magnesium + 0.000223 5,10-Methylenetetrahydrofolate + 0.000691 Manganese + 0.0001 Menaquinol 8 + 0.001831 NAD+ + 0.000447 NADP+ + 0.185265 L-Phenylalanine + 0.221055 L-Proline + 0.000223 Pyridoxal 5'-phosphate + 0.000223 Riboflavin C17H20N4O6 + 0.215792 L-Serine + 0.004338 Sulfate + 0.000223 5,6,7,8-Tetrahydrofolate + 0.000223 Thiamine diphosphate + 0.253687 L-Threonine + 0.056843 L-Tryptophan + 0.137896 L-Tyrosine + 0.1 Undecaprenyl-diphospho-N-acetylmuramoyl-(N-acetylglucosamine)-L-ala-D-glu-meso-2,6-diaminopimeloyl-D-ala-D-ala + 0.144104 UTP + 0.423162 L-Valine + 0.000341 Zinc => 53.95 ADP + 53.95 H+ + 53.9457 Phosphate + 0.773903 Diphosphate in the cytosol. Biomass reaction, no gene assigned.
- 2 5 Diamino 6 hydroxy 4 5 phosphoribosylamino pyrimidine + H2O => 5-Amino-6-(5'-phosphoribosylamino)uracil + Ammonia in the cytosol. Diaminohydroxyphosphoribosylaminopyrimidine deaminase, encoded by JB_bin_5_GM000281.
- 2-C-methyl-D-erythritol 2,4-cyclodiphosphate + 2 Reduced ferredoxin + H+ => 2 Oxidized ferredoxin + 1-hydroxy-2-methyl-2-(E)-butenyl 4-diphosphate + H2O in the cytosol. 2C-methyl-D-erythritol 2,4 cyclodiphosphate dehydratase (FRDX), encoded by JB_bin_5_GM000419.
- NAD+ + O-Phospho-4-hydroxy-L-threonine => 2-Amino-3-oxo-4-phosphonooxybutyrate + H+ + NADH in the cytosol. Pyrodoxine-5-phosphate synthase a, encoded by JB_bin_5_GM000652.
- 2-Amino-3-oxo-4-phosphonooxybutyrate + H+ => 3-Amino-2-oxopropyl phosphate + CO2 in the cytosol. Pyrodoxine-5-phosphate synthase b, no gene assigned.
- 3-Amino-2-oxopropyl phosphate + 1-deoxy-D-xylulose 5-phosphate <=> 2 H2O + H+ + Pyridoxine 5'-phosphate + Phosphate in the cytosol. Pyrodoxine-5-phosphate synthase c, encoded by JB_bin_5_GM001047.
- 4-Methyl-2-oxopentanoate + L-Phenylalanine <=> L-Leucine + Phenylpyruvate in the cytosol. Aromatic amino acid aminotransferase phenylalanine, no gene assigned.
- (S)-3-Methyl-2-oxopentanoate + L-Tyrosine <=> 3-(4-Hydroxyphenyl)pyruvate + L-Isoleucine in the cytosol. Aromatic amino acid aminotransferase tyrosine, no gene assigned.
- (S)-Propane-1,2-diol <=> in the extracellular space. (S)-Propane-1,2-diol exchange, no gene assigned.
- 1,4-alpha-D-glucan <=> in the extracellular space. 1,4-alpha-D-glucan exchange (EC 2.4.1.161), no gene assigned.
- 4-Aminobenzoate <=> in the extracellular space. 4 Aminobenzoate exchange, no gene assigned.
- Acetaldehyde <=> in the extracellular space. Acetaldehyde exchange, no gene assigned.
- R Acetoin <=> in the extracellular space. EX actn R LPAREN e RPAREN, no gene assigned.
- Ala L asp L <=> in the extracellular space. Ala L asp L exchange, no gene assigned.
- Ala L glu L <=> in the extracellular space. Ala L glu L exchange, no gene assigned.
- Ala-L-Thr-L <=> in the extracellular space. EX_ala_L_thr__L_e, no gene assigned.
- D-Alanine <=> in the extracellular space. D-Alanine exchange, no gene assigned.
- L-Alanine <=> in the extracellular space. L-Alanine exchange, no gene assigned.
- Ala-Gln <=> in the extracellular space. Ala-gln exchange, no gene assigned.
- Ala-His <=> in the extracellular space. Ala-His exchange, no gene assigned.
- Ala-Leu <=> in the extracellular space. Ala-leu exchange, no gene assigned.
- D-Alanyl-D-alanine <=> in the extracellular space. D-Alanyl-D-alanine exchange, no gene assigned.
- L-alanylglycine <=> in the extracellular space. L-alanylglycine exchange, no gene assigned.
- AMP <=> in the extracellular space. AMP exchange, no gene assigned.
- L-Arabinose <=> in the extracellular space. L-Arabinose exchange, no gene assigned.
- L-Arginine <=> in the extracellular space. L-Arginine exchange, no gene assigned.
- Benzoate <=> in the extracellular space. Benzoate exchange, no gene assigned.
- Calcium <=> in the extracellular space. Calcium exchange (EC 3.6.3.8), no gene assigned.
- Cellobiose <=> in the extracellular space. Cellobiose exchange, no gene assigned.
- Cys Gly <=> in the extracellular space. Cys-Gly exchange, no gene assigned.
- Methanethiol <=> in the extracellular space. EX ch4s LPAREN e RPAREN, no gene assigned.
- L-Citrulline <=> in the extracellular space. L-Citrulline exchange, no gene assigned.
- Chloride <=> in the extracellular space. Chloride exchange, no gene assigned.
- CO2 <=> in the extracellular space. CO2 exchange, no gene assigned.
- CoA <=> in the extracellular space. EX coa LPAREN e RPAREN, no gene assigned.
- Co2+ <=> in the extracellular space. Co2+ exchange, no gene assigned.
- Copper <=> in the extracellular space. Cu2+ exchange, no gene assigned.
- Decanoate (n-C10:0) <=> in the extracellular space. Decanoate (n-C10:0) exchange, no gene assigned.
- 4,5-dihydroxy-2,3-pentanedione <=> in the extracellular space. EX_dhptd_e, no gene assigned.
- Formaldehyde <=> in the extracellular space. Formaldehyde exchange, no gene assigned.
- Fe2+ <=> in the extracellular space. Fe2+ exchange, no gene assigned.
- Iron (Fe3+) <=> in the extracellular space. Fe3+ exchange, no gene assigned.
- Ferrypyoverdine P putida KT2440 specific <=> in the extracellular space. Ferrypyoverdine  P putida KT2440 specific  exchange, no gene assigned.
- D-Glucose <=> in the extracellular space. D-Glucose exchange, no gene assigned.
- Gly asn L <=> in the extracellular space. Gly asn L exchange, no gene assigned.
- Gly asp L <=> in the extracellular space. Gly asp L exchange, no gene assigned.
- Gly-Cys <=> in the extracellular space. Gly-cys exchange, no gene assigned.
- Gly-Gln <=> in the extracellular space. EX_gly_gln_e, no gene assigned.
- Gly glu L <=> in the extracellular space. Gly glu L exchange, no gene assigned.
- Gly-Leu <=> in the extracellular space. EX_gly_leu_e, no gene assigned.
- Gly-Met <=> in the extracellular space. Gly-met exchange, no gene assigned.
- Gly-Phe <=> in the extracellular space. Gly-Phe exchange, no gene assigned.
- Gly pro L C7H12N2O3 <=> in the extracellular space. Gly pro L exchange, no gene assigned.
- Gly-Tyr <=> in the extracellular space. Gly-tyr exchange, no gene assigned.
- Glycine betaine <=> in the extracellular space. Glycine betaine exchange, no gene assigned.
- Glycolate <=> in the extracellular space. Glycolate exchange, no gene assigned.
- Glycine-glycine-glutamine tripeptide <=> in the extracellular space. EX_glyglygln_e, no gene assigned.
- H2O <=> in the extracellular space. H2O exchange, no gene assigned.
- Hydrogen sulfide <=> in the extracellular space. Hydrogen sulfide exchange, no gene assigned.
- H+ <=> in the extracellular space. H+ exchange, no gene assigned.
- Hexanoate (n-C6:0) <=> in the extracellular space. Hexanoate (n-C6:0) exchange, no gene assigned.
- L-Isoleucine <=> in the extracellular space. L-Isoleucine exchange, no gene assigned.
- Indole <=> in the extracellular space. Indole exchange, no gene assigned.
- Isobutyric acid <=> in the extracellular space. EX_isobuta_e, no gene assigned.
- Potassium <=> in the extracellular space. K+ exchange, no gene assigned.
- Lactose <=> in the extracellular space. Lactose exchange, no gene assigned.
- Lysine-glutamine-glycine tripeptide <=> in the extracellular space. EX_lysglugly_e, no gene assigned.
- Maltose <=> in the extracellular space. Maltose exchange, no gene assigned.
- Met L ala L C8H16N2O3S <=> in the extracellular space. Met L ala L exchange, no gene assigned.
- D-Methionine <=> in the extracellular space. D-Methionine exchange, no gene assigned.
- Magnesium <=> in the extracellular space. Mg exchange, no gene assigned.
- Manganese <=> in the extracellular space. Mn2+ exchange, no gene assigned.
- Nicotinate <=> in the extracellular space. Nicotinate exchange, no gene assigned.
- Ammonium <=> in the extracellular space. Ammonia exchange, no gene assigned.
- NMN <=> in the extracellular space. NMN exchange, no gene assigned.
- Nitrite <=> in the extracellular space. Nitrite exchange, no gene assigned.
- O2 <=> in the extracellular space. O2 exchange, no gene assigned.
- Octadecenoate (n-C18:1) <=> in the extracellular space. Octadecenoate (n-C18:1) exchange, no gene assigned.
- Octanoate (n-C8:0) <=> in the extracellular space. Octanoate (n-C8:0) exchange, no gene assigned.
- Phosphate <=> in the extracellular space. Phosphate exchange, no gene assigned.
- (R)-Pantothenate <=> in the extracellular space. (R)-Pantothenate exchange, no gene assigned.
- Propanoyl phosphate <=> in the extracellular space. Propanoyl phosphate exchange, no gene assigned.
- L-Proline <=> in the extracellular space. L-Proline exchange, no gene assigned.
- Pyoverdine P putida specific <=> in the extracellular space. Pyoverdine  P putida specific  exchange, no gene assigned.
- D-Sorbitol <=> in the extracellular space. D-Sorbitol exchange, no gene assigned.
- Serine-glutamine-glycine tripeptide <=> in the extracellular space. EX_serglugly_e, no gene assigned.
- Sulfate <=> in the extracellular space. Sulfate exchange, no gene assigned.
- D-tartrate <=> in the extracellular space. D-tartrate exchange, no gene assigned.
- Tagatose <=> in the extracellular space. EX_tgt_e, no gene assigned.
- Thiamin <=> in the extracellular space. Thiamin exchange, no gene assigned.
- UDP-N-acetyl-3-O-(1-carboxyvinyl)-D-glucosamine <=> in the extracellular space. EX_uaccg_e, no gene assigned.
- Undecaprenyl diphosphate <=> in the extracellular space. Undecaprenyl diphosphate exchange, no gene assigned.
- Undecaprenyl phosphate <=> in the extracellular space. Undecaprenyl phosphate exchange, no gene assigned.
- Xylotriose <=> in the extracellular space. Xylotriose exchange, no gene assigned.
- D-Xylose <=> in the extracellular space. D-Xylose exchange, no gene assigned.
- Zinc <=> in the extracellular space. Zinc exchange, no gene assigned.